model_modified (SysBioChalmers/EnzymeConstrained_humanModels): Valine, leucine, and isoleucine metabolism
Organism: Homo sapiens
41 reactions and 38 genes.

1. HMR_3747, EC 2.6.1.42
   AKG + valine -> 3-methyl-2-oxobutyrate + glutamate  (cytosol)
   Genes: BCAT1

2. Formation of 2-Hydroxy-Isovalerate (2HIVc), EC 1.1.1.27
   3-methyl-2-oxobutyrate + H+ + NADH <-> NAD+ + 2-Hydroxy-Isovalerate  (cytosol)
   Genes: (LDHB and LDHA) or LDHB or LDHA or UEVLD
   Evidence: PMID 1429566

3. HMR_3777, EC 2.6.1.42
   AKG + isoleucine -> 2-oxo-3-methylvalerate + glutamate  (cytosol)
   Genes: BCAT1

4. Formation of 2-Hydroxy-3-Methyl-Valerate (2H3MVc), EC 1.1.1.27
   2-oxo-3-methylvalerate + H+ + NADH <-> NAD+ + 2-Hydroxy-3-Methyl-Valerate  (cytosol)
   Genes: (LDHB and LDHA) or LDHB or LDHA or UEVLD
   Evidence: PMID 1429566

5. HMR_4797, EC 1.2.1.3
   2-methyl-3-oxopropanoate + H2O + NAD+ -> 2 H+ + methylmalonate + NADH  (cytosol)
   Genes: ALDH3A2 or ALDH2 or ALDH1B1 or ALDH9A1
   Evidence: PMID 10947204, 10989432, 1527093, 16683190, 8120000, 8155713, 8634152, 9787093

6. HMR_6923, EC 2.6.1.42, 2.6.1.6
   AKG + leucine -> 4-methyl-2-oxopentanoate + glutamate  (cytosol)
   Genes: BCAT1

7. HMR_3769, EC 1.3.8.4
   3-methylcrotonyl-CoA + ubiquinol <-> isovaleryl-CoA + ubiquinone  (mitochondria)
   Genes: IVD
   Evidence: PMID 3597357, 9214289

8. HMR_3773, EC 6.4.1.4
   3-methylcrotonyl-CoA + ATP + HCO3- -> 3-methylglutaconyl-CoA + ADP + H+ + Pi  (mitochondria)
   Genes: MCCC1 and MCCC2
   Evidence: PMID 11401427

9. HMR_3775, EC 4.2.1.18
   3-methylglutaconyl-CoA + H2O <-> HMG-CoA  (mitochondria)
   Genes: AUH
   Evidence: PMID 3071703

10. HMR_3790, EC 1.2.3.1
   2-methyl-3-oxopropanoate + H2O + O2 -> H+ + H2O2 + methylmalonate  (cytosol)
   Genes: AOX1
   Evidence: PMID 11569919, 16143537

11. HMR_3206, EC 2.3.1.16
   2-methylacetoacetyl-CoA + CoA -> acetyl-CoA + propanoyl-CoA  (mitochondria)
   Genes: HADHA and HADHB and ACAA2
   Evidence: PMID 10064897, 1121274, 15043762, 2575092, 6378901, 7958339

12. HMR_3208, EC 6.4.1.3
   ATP + HCO3- + propanoyl-CoA -> ADP + H+ + methylmalonyl-CoA + Pi  (mitochondria)
   Genes: PCCB and PCCA
   Evidence: PMID 2740237, 6765947

13. HMR_3213, EC 5.1.99.1
   methylmalonyl-CoA -> (R)-methylmalonyl-CoA  (mitochondria)
   Genes: MCEE
   Evidence: PMID 11481338, 2862845, 3071715, 13934211

14. HMR_3215, EC 5.4.99.2
   (R)-methylmalonyl-CoA -> succinyl-CoA  (mitochondria)
   Genes: MMUT
   Evidence: PMID 2453061, 6124211, 9285782

15. HMR_3211, EC 1.3.8.7
   propanoyl-CoA + ubiquinone -> acrylyl-CoA + ubiquinol  (mitochondria)
   Genes: ACADM
   Evidence: PMID 10502673, 3597357, 4062874

16. HMR_3796, EC 6.2.1.1, 6.2.1.17
   AMP + H+ + propanoyl-CoA <-> CoA + propinol adenylate  (mitochondria)
   Genes: ACSS2 or ACSS1
   Evidence: PMID 10843999, 1924964, 2009071, 2884217, 7341659

17. HMR_3744, EC 2.6.1.42
   AKG + valine -> 3-methyl-2-oxobutyrate + glutamate  (mitochondria)
   Genes: BCAT2
   Evidence: PMID 12234469, 12504794, 8938168, 9681479, 974100

18. HMR_3748, EC 1.2.1.25
   3-methyl-2-oxobutyrate + CoA + NAD+ -> CO2 + isobutyryl-CoA + NADH  (mitochondria)
   Genes: BCKDHB and TMEM91 and BCKDHA

19. HMR_6417, EC 2.3.1.168
   CoA + S-(2-methylpropanoyl)-dihydrolipoamide <-> dihydrolipoamide + isobutyryl-CoA  (mitochondria)
   Genes: DBT
   Evidence: PMID 9665099, 2699399

20. HMR_3751, EC 1.3.8.1, 1.3.99.12
   isobutyryl-CoA + ubiquinone -> methacrylyl-CoA + ubiquinol  (mitochondria)
   Genes: ACADS or ACADSB
   Evidence: PMID 12855692, 6401712, 6874697, 3597357

21. HMR_3753, EC 4.2.1.17
   H2O + methacrylyl-CoA -> 3-hydroxyisobutyryl-CoA  (mitochondria)
   Genes: HADHA and EHHADH and ECHS1
   Evidence: PMID 10671535, 12467702

22. HMR_3755, EC 3.1.2.4
   3-hydroxyisobutyryl-CoA + H2O -> 3-hydroxyisobutyrate + CoA + H+  (mitochondria)
   Genes: HIBCH
   Evidence: PMID 11580916, 8188708

23. HMR_3757, EC 1.1.1.31, 1.1.1.35
   3-hydroxyisobutyrate + NAD+ -> 2-methyl-3-oxopropanoate + H+ + NADH  (mitochondria)
   Genes: HSD17B10 or HIBADH or HADH
   Evidence: PMID 10329704, 10989433, 16466957, 16794601, 6773478, 8313870, 8687463

24. HMR_3761, EC 1.2.1.18
   2-methyl-3-oxopropanoate + CoA + NAD+ -> (R)-methylmalonyl-CoA + H+ + NADH  (mitochondria)
   Genes: ALDH6A1
   Evidence: PMID 10989432, 2768248

25. HMR_3795, EC 1.2.1.27
   2-methyl-3-oxopropanoate + CoA + NAD+ -> CO2 + NADH + propanoyl-CoA  (mitochondria)
   Genes: ALDH6A1
   Evidence: PMID 10989432, 1527093, 2768248, 8120000

26. HMR_8088, EC 2.6.1.22
   2-methyl-3-oxopropanoate + glutamate <-> AKG + L-3-amino-isobutanoate  (mitochondria)
   Genes: ABAT

27. HMR_3778, EC 2.6.1.42
   AKG + isoleucine -> 2-oxo-3-methylvalerate + glutamate  (mitochondria)
   Genes: BCAT2
   Evidence: PMID 12234469, 12504794, 8938168, 9681479, 974100

28. HMR_6419, EC 1.2.4.4
   2-oxo-3-methylvalerate + H+ + lipoamide -> CO2 + S-(2-methylbutanoyl)-dihydrolipoamide  (mitochondria)
   Genes: BCKDHB and TMEM91 and BCKDHA
   Evidence: PMID 11839747, 12387880, 15576032

29. HMR_6420, EC 2.3.1.168
   CoA + S-(2-methylbutanoyl)-dihydrolipoamide -> 2-methylbutyryl-CoA + dihydrolipoamide  (mitochondria)
   Genes: DBT
   Evidence: PMID 1943690

30. HMR_3783, EC 1.3.8.1, 1.3.99.12
   2-methylbutyryl-CoA + ubiquinone <-> tiglyl-CoA + ubiquinol  (mitochondria)
   Genes: ACADS or ACADSB
   Evidence: PMID 6401712

31. HMR_3785, EC 4.2.1.17
   H2O + tiglyl-CoA -> (S)-3-hydroxy-2-methylbutyryl-CoA  (mitochondria)
   Genes: HADHA and EHHADH and ECHS1
   Evidence: PMID 10671535, 12467702

32. HMR_3823, EC 1.1.1.178, 1.1.1.35
   (S)-3-hydroxy-2-methylbutyryl-CoA + NAD+ <-> 2-methylacetoacetyl-CoA + H+ + NADH  (mitochondria)
   Genes: HSD17B10 or HADH
   Evidence: PMID 10329704, 7639524, 8687463

33. HMR_3780, EC 1.2.1.25
   2-oxo-3-methylvalerate + CoA + NAD+ -> 2-methylbutyryl-CoA + CO2 + NADH  (mitochondria)
   Genes: BCKDHB and TMEM91 and BCKDHA

34. HMR_3792, EC 2.6.1.22, 2.6.1.40
   2-methyl-3-oxopropanoate + glutamate <-> AKG + D-3-amino-isobutanoate  (mitochondria)
   Genes: ABAT
   Evidence: PMID 5773299

35. HMR_3765, EC 2.6.1.42, 2.6.1.6
   AKG + leucine -> 4-methyl-2-oxopentanoate + glutamate  (mitochondria)
   Genes: BCAT2
   Evidence: PMID 12234469, 12504794, 8938168, 9681479, 974100

36. HMR_6421, EC 1.2.4.4
   4-methyl-2-oxopentanoate + H+ + lipoamide -> CO2 + S-(3-methylbutanoyl)-dihydrolipoamide  (mitochondria)
   Genes: BCKDHB and TMEM91 and BCKDHA
   Evidence: PMID 11839747, 12387880, 15576032

37. HMR_6422, EC 2.3.1.168
   CoA + S-(3-methylbutanoyl)-dihydrolipoamide -> dihydrolipoamide + isovaleryl-CoA  (mitochondria)
   Genes: DBT
   Evidence: PMID 1943690

38. HMR_3767, EC 1.2.1.25
   4-methyl-2-oxopentanoate + CoA + NAD+ -> CO2 + isovaleryl-CoA + NADH  (mitochondria)
   Genes: BCKDHB and TMEM91 and BCKDHA

39. HMR_3759, EC 1.2.1.3, 1.2.3.1
   2-methyl-3-oxopropanoate + H2O + NAD+ -> 2 H+ + methylmalonate + NADH  (mitochondria)
   Genes: ALDH3A2 or ALDH2 or ALDH1B1 or AOX1 or ALDH9A1
   Evidence: PMID 10947204, 10989432, 1527093, 16683190, 8120000, 8155713, 8634152, 9787093

40. HMR_3763, EC 3.1.2.17, 1.2.1.18
   CoA + H+ + methylmalonate -> (R)-methylmalonyl-CoA + H2O  (mitochondria)
   Genes: ALDH6A1
   Evidence: PMID 3071714, 6885824

41. HMR_6416, EC 1.2.4.4
   3-methyl-2-oxobutyrate + H+ + lipoamide -> CO2 + S-(2-methylpropanoyl)-dihydrolipoamide  (mitochondria)
   Genes: BCKDHB and TMEM91 and BCKDHA
   Evidence: PMID 11839747, 12387880, 15576032